AGORA2 Staphylococcus aureus subsp aureus VRS11a: NAD metabolism
Organism: Staphylococcus aureus subsp aureus VRS11a
10 reactions and 8 genes.

- ATP + NAD+ → ADP + H+ + NADP+ in the cytosol. NAD Kinase (EC 2.7.1.23), encoded by MQU_RS10305. Rhea 18632; KEGG R00104; MetaNetX MNXR101882.
- dTTP + NAD+ → dTDP + H+ + NADP+ in the cytosol. NAD kinase (dTTP) (EC 2.7.1.23), encoded by MQU_RS10305. MetaNetX MNXR94325.
- phosphate + N-Ribosylnicotinamide ⇌ H+ + Nicotinamide + alpha-D-Ribose 1-phosphate in the cytosol. Purine-Nucleoside Phosphorylase (EC 2.4.2.-, 2.4.2.1), encoded by MQU_RS15925 or MQU_RS06220. KEGG R02294; MetaNetX MNXR103048.
- H2O + Nicotinamide → Nicotinate + Ammonium in the cytosol. nicotinamidase (EC 3.5.1.19), encoded by MQU_RS14940. MetaNetX MNXR83458.
- H+ + Nicotinate + 5-Phospho-alpha-D-ribose 1-diphosphate → Nicotinate D-ribonucleotide + Diphosphate in the cytosol. NAPRTase (EC 2.4.2.11), encoded by MQU_RS14915. MetaNetX MNXR101910.
- ATP + H+ + Nicotinate D-ribonucleotide → Deamino-NAD+ + Diphosphate in the cytosol. Nicotinate-Nucleotide Adenylyltransferase (EC 2.7.7.1, 2.7.7.18), encoded by 1116224.3.1548_4.peg. Rhea 22863; KEGG R03005; MetaNetX MNXR101978.
- ATP + Deamino-NAD+ + Ammonium → AMP + H+ + NAD+ + Diphosphate in the cytosol. NAD synthase (nh3) (EC 6.3.1.5, 6.3.5.1), encoded by 1116224.3.1856.peg. Rhea 21191; KEGG R00189; MetaNetX MNXR101897.
- 5,6-Dimethylbenzimidazole + Nicotinate D-ribonucleotide → N1-(5-Phospho-alpha-D-ribosyl)-5,6-dimethylbenzimidazole + H+ + Nicotinate in the cytosol. Nicotinate-nucleotide dimethylbenzimidazole phosphoribosyltransferase (EC 2.4.2.21), no gene assigned. MetaNetX MNXR3837.
- H+ + Nicotinate + alpha-D-Ribose 1-phosphate ⇌ Nicotinate D-ribonucleoside + phosphate in the cytosol. nucleotide phosphatase (EC 2.4.2.1), encoded by MQU_RS06220 or MQU_RS15925. MetaNetX MNXR3856.
- H2O + Nicotinate D-ribonucleotide → Nicotinate D-ribonucleoside + phosphate in the cytosol. Nicotinate D-Ribonucleotide Phosphohydrolase (EC 3.1.3.-, 3.1.3.5), encoded by MQU_RS18885. Rhea 30938; KEGG R03346; MetaNetX MNXR102027.

Genes: MQU_RS10305, 1116224.3.1856.peg, MQU_RS14915, MQU_RS14940, 1116224.3.1548_4.peg, MQU_RS06220, MQU_RS15925, MQU_RS18885